Tetrahydrobiopterin in Mus musculus
Subsystem of RAW264_7 copy (mabouelkheirdepauw/testxml), a genome-scale metabolic model of Mus musculus. It holds 3 reactions and 2 genes.

1. Tetrahydrobiopterin-4a-carbinolamine dehydratase
   Tetrahydrobiopterin-4a-carbinolamine -> 6;7-Dihydrobiopterin + H2O  (cytoplasm)
   Genes: (Pcbd1) or (Pcbd1)

2. 6,7-dihydropteridine reductase, EC 1.5.1.34
   6;7-Dihydrobiopterin + H+ + Nicotinamide adenine dinucleotide - reduced -> Nicotinamide adenine dinucleotide + Tetrahydrobiopterin  (cytoplasm)
   Genes: Qdpr

3. 6,7-dihydropteridine reduction
   5-Methyltetrahydrofolate + 6;7-Dihydrobiopterin -> H+ + 5;10-Methylenetetrahydrofolate + Tetrahydrobiopterin  (cytoplasm)

Genes: Qdpr, Pcbd1